# Cardiolipin Biosynthesis CL(15:0/18:1(9Z)/18:2(9Z,12Z)/18:3(9Z,12Z,15Z)) (SMP0098024, PW099047)

Organism: Drosophila melanogaster
Category: Metabolite Pathway / Metabolic

## Description
Cardiolipin (CL) is an important component of the inner mitochondrial membrane where it constitutes about 20% of the total lipid composition. It is essential for the optimal function of numerous enzymes that are involved in mitochondrial energy metabolism (Wikipedia). Cardiolipin biosynthesis occurs mainly in the mitochondria, but there also exists an alternative synthesis route for CDP-diacylglycerol that takes place in the endoplasmic reticulum. This second route may supplement this pathway. All membrane-localized enzymes are coloured dark green in the image. First, dihydroxyacetone phosphate (or glycerone phosphate) from glycolysis is used by the cytosolic enzyme glycerol-3-phosphate dehydrogenase [NAD(+)] to synthesize sn-glycerol 3-phosphate. Second, the mitochondrial outer membrane enzyme glycerol-3-phosphate acyltransferase esterifies an acyl-group to the sn-1 position of sn-glycerol 3-phosphate to form 1-acyl-sn-glycerol 3-phosphate (lysophosphatidic acid or LPA). Third, the enzyme 1-acyl-sn-glycerol-3-phosphate acyltransferase converts LPA into phosphatidic acid (PA or 1,2-diacyl-sn-glycerol 3-phosphate) by esterifying an acyl-group to the sn-2 position of the glycerol backbone. PA is then transferred to the inner mitochondrial membrane to continue cardiolipin synthesis. Fourth, magnesium-dependent phosphatidate cytidylyltransferase catalyzes the conversion of PA into CDP-diacylglycerol. Fifth, CDP-diacylglycerol--glycerol-3-phosphate 3-phosphatidyltransferase synthesizes phosphatidylglycerophosphate (PGP). Sixth, phosphatidylglycerophosphatase and protein-tyrosine phosphatase dephosphorylates PGP to form phosphatidylglycerol (PG). Last, cardiolipin synthase catalyzes the synthesis of cardiolipin by transferring a phosphatidyl group from a second CDP-diacylglycerol to PG. It requires a divalent metal cation cofactor.

## Reactions and transport
1. NADH + Dihydroxyacetone phosphate + Hydrogen Ion => NAD + Glycerol 3-phosphate; enzyme: Glycerol-3-phosphate dehydrogenase [NAD(+)], cytoplasmic (Gpdh)
2. Pentadecanoyl-CoA + Glycerol 3-phosphate => Coenzyme A + LPA(15:0/0:0); enzyme: BcDNA.GH07066 (mino)
3. Oleoyl-CoA + LPA(15:0/0:0) => Coenzyme A + PA(15:0/18:1(9Z)); enzyme: 1-acyl-sn-glycerol-3-phosphate acyltransferase (Agpat1)
4. Transport: PA(15:0/18:1(9Z)) [Mitochondrial Outer Membrane] => PA(15:0/18:1(9Z)) [Mitochondrial Inner Membrane]
5. PA(15:0/18:1(9Z)) + Cytidine triphosphate => CDP-DG(15:0/18:1(9Z)) + Pyrophosphate; enzyme: Phosphatidate cytidylyltransferase (CdsA-RA); EC 2.7.7.41
6. CDP-DG(15:0/18:1(9Z)) + Glycerol 3-phosphate => Cytidine monophosphate + PGP(15:0/18:1(9Z)); enzyme: CDP-diacylglycerol--glycerol-3-phosphate 3-phosphatidyltransferase (PL D); EC 2.7.8.5
7. Water + PGP(15:0/18:1(9Z)) => PG(15:0/18:1(9Z)) + Phosphate; enzyme: Phosphatidylglycerophosphatase and protein-tyrosine phosphatase 1 (PTPMT1)
8. PG(15:0/18:1(9Z)) + CDP-DG(18:2(9Z,12Z)/18:3(9Z,12Z,15Z)) => Cytidine monophosphate + CL(15:0/18:1(9Z)/18:2(9Z,12Z)/18:3(9Z,12Z,15Z)); enzyme: Probable cardiolipin synthase (CMP-forming) (CLS)

## Linked pathways
Glycolysis via Dihydroxyacetone phosphate

## Proteins
Phosphatidate cytidylyltransferase (CdsA-RA, B6IDT4); BcDNA.GH07066 (mino, Q9Y137); 1-acyl-sn-glycerol-3-phosphate acyltransferase (Agpat1, Q9VYJ4); Glycerol-3-phosphate dehydrogenase [NAD(+)], cytoplasmic (Gpdh, Q9VML0); CDP-diacylglycerol--glycerol-3-phosphate 3-phosphatidyltransferase (PL D, Q9VE36); Phosphatidylglycerophosphatase and protein-tyrosine phosphatase 1 (PTPMT1, Q9VCI6); Probable cardiolipin synthase (CMP-forming) (CLS, Q9VBN4)

## Metabolites
CDP-DG(15:0/18:1(9Z)); CDP-DG(18:2(9Z,12Z)/18:3(9Z,12Z,15Z)); CL(15:0/18:1(9Z)/18:2(9Z,12Z)/18:3(9Z,12Z,15Z)); Coenzyme A; Cytidine monophosphate; Cytidine triphosphate; Dihydroxyacetone phosphate; Glycerol 3-phosphate; Hydrogen Ion; LPA(15:0/0:0); NAD; NADH; Oleoyl-CoA; PA(15:0/18:1(9Z)); PG(15:0/18:1(9Z)); PGP(15:0/18:1(9Z)); Pentadecanoyl-CoA; Phosphate; Pyrophosphate; Water

## References
PMID 21676256, PMID 22409430, PMID 21985965, PMID 10731132, PMID 12537568, PMID 12537572